One subsystem of 51123.0 (lanl/friendlyNets), a genome-scale metabolic model of [Eubacterium] saphenum: 11 reactions and 4 genes.
The model file names no subsystems; reactions are grouped by the subsystem or pathway that their identifiers have in BiGG, VMH, KEGG or MetaCyc, so a group may be only a fragment of its pathway.

1. 1-Deoxy-D-xylulose-5-phosphate isomeroreductase, EC 1.1.1.267
   NADPH + H+ + 1-deoxy-D-xylulose5-phosphate -> 2-C-methyl-D-erythritol4-phosphate + NADP  (cytosol)

2. CTP: 2-C-Methyl-D-erythritol 4-phosphate cytidylyltransferase, EC 2.7.7.60
   CTP + 2-C-methyl-D-erythritol4-phosphate -> PPi + 4--cytidine5-diphospho-2-C-methyl-D-erythritol  (cytosol)

3. ATP:4-(Cytidine 5'-diphospho)-2-C-methyl-D-erythritol 2-phosphotransferase, EC 2.7.1.148
   4--cytidine5-diphospho-2-C-methyl-D-erythritol + ATP -> ADP + H+ + 2-phospho-4--cytidine5-diphospho-2-C-methyl-D-erythritol  (cytosol)
   Genes: MCI7760076.1

4. 2-Phospho-4-(cytidine 5'-diphospho)-2-C-methyl-D-erythritol CMP-lyase (cyclizing), EC 4.6.1.12
   2-phospho-4--cytidine5-diphospho-2-C-methyl-D-erythritol <-> 2-C-methyl-D-erythritol2-4-cyclodiphosphate + CMP  (cytosol)
   Genes: MCI7760218.1

5. (E)-4-hydroxy-3-methylbut-2-en-1-yl-diphosphate:oxidized ferredoxinoxidoreductase (hydrating), EC 1.17.7.1
   2 H+ + 2-C-methyl-D-erythritol2-4-cyclodiphosphate + 2 Reducedferredoxin -> H2O + 1-Hydroxy-2-methyl-2-butenyl 4-diphosphate + 2 Oxidizedferredoxin  (cytosol)

6. 1-hydroxy-2-methyl-2-(E)-butenyl 4-diphosphate reductase (dmpp), EC 1.17.1.2
   1-Hydroxy-2-methyl-2-butenyl 4-diphosphate + NADH + H+ -> DMAPP + H2O + NAD  (cytosol)
   Genes: MCI7758645.1

7. Dimethylallyl-diphosphate:isopentenyl-diphosphate, EC 2.5.1.1
   Isopentenyldiphosphate + DMAPP -> PPi + H+ + Geranyldiphosphate  (cytosol)

8. Geranyl-diphosphate:isopentenyl-diphosphate geranyltrans-transferase, EC 2.5.1.10
   Geranyldiphosphate + Isopentenyldiphosphate -> PPi + H+ + Farnesyldiphosphate  (cytosol)
   Genes: MCI7759113.1

9. (2E,6E)-farnesyl-diphosphate:isopentenyl-diphosphate farnesyltranstransferase (adding 4 isopentenyl units), EC 2.5.1.30
   4 Isopentenyldiphosphate + Farnesyldiphosphate -> 4 PPi + 4 H+ + all-trans-Heptaprenyl diphosphate  (cytosol)

10. isopentenyl-diphosphate:NAD(P)+ oxidoreductase, EC 1.17.1.2
   NADPH + H+ + 1-Hydroxy-2-methyl-2-butenyl 4-diphosphate -> H2O + NADP + Isopentenyldiphosphate  (cytosol)
   Genes: MCI7758645.1

11. (2E,6E)-farnesyl-diphosphate:isopentenyl-diphosphate cistransferase (adding 8 isopentenyl units), EC 2.5.1.31
   7 Isopentenyldiphosphate + trans,trans,cis-Geranylgeranyl diphosphate -> 7 PPi + 7 H+ + Bactoprenyl diphosphate  (cytosol)

Subsystem: Terpenoid backbone biosynthesis